# Flavin Biosynthesis (SMP0467024)

Organism: Pyramidobacter piscolens W5455
Category: Metabolite Pathway / Metabolic
Propagated by homology from SMP0001985

## Description
The process of flavin biosynthesis starts with GTP being metabolized by interacting with 3 molecules of water through a GTP cyclohydrolase resulting in a release of formic acid, a pyrophosphate, two hydrog ions and 2,5-diamino-6-(5-phospho-D-ribosylamino)pyrimidin-4(3H)-one or 2,5-Diamino-6-hydroxy-4-(5-phosphoribosylamino)pyrimidine. Either of these compounds interacts with a water molecule and a hydrogen ion through a fused diaminohydroxyphosphoribosylaminopyrimidine deaminase / 5-amino-6-(5-phosphoribosylamino)uracil reductase resulting in an ammonium and 5-amino-6-(5-phospho-D-ribosylamino)uracil. This compound then interacts with a hydrogen ion through a NADPH dependent fused diaminohydroxyphosphoribosylaminopyrimidine deaminase / 5-amino-6-(5-phosphoribosylamino)uracil reductase resulting in the release of a NADP and a 5-amino-6-(5-phospho-D-ribitylamino)uracil. This compound then interacts with a water molecule through a 5-amino-6-(5-phospho-D-ribitylamino)uracil phosphatase resulting in a release of a phosphate, and a 5-amino-6-(D-ribitylamino)uracil. D-ribulose 5-phosphate interacts with a3,4-dihydroxy-2-butanone 4-phosphate synthase resulting in the release of formic acid, a hydrogen ion and 1-deoxy-L-glycero-tetrulose 4-phosphate. A 5-amino-6-(D-ribitylamino)uracil and 1-deoxy-L-glycero-tetrulose 4-phosphate interact through a 6,7-dimethyl-8-ribityllumazine synthase resulting in the release of 2 water molecules, a phosphate, a hydrogen ion and a 6,7-dimethyl-8-(1-D-ribityl)lumazine. The latter compound then interacts with a hydrogen ion through a riboflavin synthase resulting in the release of a riboflavin and a 5-amino-6-(d-ribitylamino)uracil. The riboflavin is then phosphorylated through an ATP dependent riboflavin kinase resulting in the release of a ADP, a hydrogen ion and a FLAVIN MONONUCLEOTIDE. The flavin mononucleotide interad with a hydrogen ion and an ATP through the riboflavin kinase resulting in the release of a pyrophosphate and Flavin Adenine dinucleotide. This compound is then exported into the periplasm through a FMN/FAD exporter.